Lactobacillus plantarum strain 43-3 (Tjmoutinho/Lactobacillus): Glycolysis / Gluconeogenesis
Organism: Lactiplantibacillus plantarum
22 reactions and 41 genes.
The model file names no subsystems; reactions are grouped by the subsystem or pathway that their identifiers have in BiGG, VMH, KEGG or MetaCyc, so a group may be only a fragment of its pathway.

reaction | equation | compartment | EC | gene rule | PMID
rxn00247_c: ATP:oxaloacetate carboxy-lyase (transphosphorylating;phosphoenolpyruvate-forming) | ATP + Oxaloacetate → ADP + CO2 + Phosphoenolpyruvate | cytosol | 4.1.1.49 | 1590_._191_._peg_._918 | -
rxn00519_c: ITP:oxaloacetate carboxy-lyase (adding ITP; phosphoenolpyruvate-forming) | Oxaloacetate + ITP ⇌ CO2 + Phosphoenolpyruvate + IDP | cytosol | 4.1.1.32 | 1590_._191_._peg_._1734 | -
rxn00148_c: ATP:pyruvate 2-O-phosphotransferase | ATP + Pyruvate ⇌ ADP + Phosphoenolpyruvate + H+ | cytosol | 2.7.1.40 | 1590_._191_._peg_._1563 | -
rxn00459_c: 2-phospho-D-glycerate hydro-lyase (phosphoenolpyruvate-forming) | 2-Phospho-D-glycerate ⇌ H2O + Phosphoenolpyruvate | cytosol | 4.2.1.11 | 1590_._191_._peg_._1769 or 1590_._191_._peg_._2874 | -
rxn03482_c: Salicin 6-phosphate glucohydrolase | H2O + Salicin-6P → beta-D-Glucose 6-phosphate + Saligenin | cytosol | 3.2.1.86 | (1590_._191_._peg_._1417 or 1590_._191_._peg_._1440 or 1590_._191_._peg_._1443 or 1590_._191_._peg_._1444 or 1590_._191_._peg_._1634 or 1590_._191_._peg_._515 or 1590_._191_._peg_._516 or 1590_._191_._peg_._824) or (1590_._191_._peg_._1417 or 1590_._191_._peg_._1440 or 1590_._191_._peg_._1443 or 1590_._191_._peg_._1444 or 1590_._191_._peg_._1634 or 1590_._191_._peg_._515 or 1590_._191_._peg_._516 or 1590_._191_._peg_._824) | -
rxn02380_c: beta-D-Glucose 6-phosphate ketol-isomerase | beta-D-Glucose 6-phosphate ⇌ D-fructose-6-phosphate | cytosol | 5.3.1.9 | 1590_._191_._peg_._2051 | -
rxn01169_c: ATP:beta-D-glucose 6-phosphotransferase | ATP + beta-D-Glucose ⇌ ADP + H+ + beta-D-Glucose 6-phosphate | cytosol | 2.7.1.1, 2.7.1.2 | 1590_._191_._peg_._324 | -
rxn01977_c: alpha-D-Glucose 6-phosphate ketol-isomerase | D-glucose-6-phosphate ⇌ beta-D-Glucose 6-phosphate | cytosol | 5.1.3.15, 5.3.1.9 | 1590_._191_._peg_._2051 | -
rxn00781_c: D-Glyceraldehyde-3-phosphate:NAD+ oxidoreductase(phosphorylating) | NAD + Phosphate + Glyceraldehyde3-phosphate ⇌ NADH + H+ + 1,3-Bisphospho-D-glycerate | cytosol | 1.2.1.12, 1.2.1.59 | 1590_._191_._peg_._1766 | -
rxn01100_c: ATP:3-phospho-D-glycerate 1-phosphotransferase | ATP + 3-Phosphoglycerate ⇌ ADP + 1,3-Bisphospho-D-glycerate | cytosol | 2.7.2.3 | 1590_._191_._peg_._1767 | -
rxn00305_c: GTP:oxaloacetate carboxy-lyase (adding GTP;phosphoenolpyruvate-forming) | Oxaloacetate + GTP → CO2 + GDP + Phosphoenolpyruvate | cytosol | 4.1.1.32 | 1590_._191_._peg_._1734 | -
rxn00499_c: (S)-Lactate:NAD+ oxidoreductase | NAD + L-Lactate ⇌ NADH + Pyruvate + H+ | cytosol | 1.1.1.27 | (1590_._191_._peg_._1705 or 1590_._191_._peg_._2546 or 1590_._191_._peg_._2572 or 1590_._191_._peg_._3265 or 1590_._191_._peg_._656) or (1590_._191_._peg_._1705 or 1590_._191_._peg_._2546 or 1590_._191_._peg_._2572 or 1590_._191_._peg_._3265 or 1590_._191_._peg_._656) | -
rxn00011_c: pyruvate:thiamin diphosphate acetaldehydetransferase (decarboxylating) | Pyruvate + TPP + H+ → CO2 + 2-Hydroxyethyl-ThPP | cytosol | 1.2.4.1, 2.2.1.6, 4.1.1.1 | 1590_._191_._peg_._2293 or (1590_._191_._peg_._2647 and 1590_._191_._peg_._2648) | -
rxn02342_c: 2-(alpha-Hydroxyethyl)thiamine diphosphate:lipoamide | Lipoamide + 2-Hydroxyethyl-ThPP ⇌ TPP + S-Acetyldihydrolipoamide | cytosol | 1.2.4.1 | 1590_._191_._peg_._2647 and 1590_._191_._peg_._2648 | -
rxn01871_c: acetyl-CoA:enzyme N6-(dihydrolipoyl)lysine S-acetyltransferase | Acetyl-CoA + Dihydrolipoamide ⇌ CoA + S-Acetyldihydrolipoamide | cytosol | 2.3.1.12 | 1590_._191_._peg_._2646 | -
rxn00747_c: D-glyceraldehyde-3-phosphate aldose-ketose-isomerase | Glyceraldehyde3-phosphate ⇌ Glycerone-phosphate | cytosol | 5.3.1.1 | 1590_._191_._peg_._1768 | -
rxn03481_c: Arbutin 6-phosphate glucohydrolase | H2O + Arbutin-6P → Quinol + beta-D-Glucose 6-phosphate | cytosol | 3.2.1.86 | (1590_._191_._peg_._1417 or 1590_._191_._peg_._1440 or 1590_._191_._peg_._1443 or 1590_._191_._peg_._1444 or 1590_._191_._peg_._1634 or 1590_._191_._peg_._515 or 1590_._191_._peg_._516 or 1590_._191_._peg_._824) or (1590_._191_._peg_._1417 or 1590_._191_._peg_._1440 or 1590_._191_._peg_._1443 or 1590_._191_._peg_._1444 or 1590_._191_._peg_._1634 or 1590_._191_._peg_._515 or 1590_._191_._peg_._516 or 1590_._191_._peg_._824) | -
rxn01106_c: 2-Phospho-D-glycerate 2,3-phosphomutase | 2-Phospho-D-glycerate ⇌ 3-Phosphoglycerate | cytosol | 5.4.2.1, 5.4.2.11, 5.4.2.12 | 1590_._191_._peg_._2818 or 1590_._191_._peg_._2959 | -
rxn00543_c: Ethanol:NAD+ oxidoreductase | NAD + Ethanol ⇌ NADH + H+ + Acetaldehyde | cytosol | 1.1.1.1, 1.1.1.71 | (1590_._191_._peg_._1364 or 1590_._191_._peg_._1604 or 1590_._191_._peg_._257 or 1590_._191_._peg_._674 or 1590_._191_._peg_._857) or (1590_._191_._peg_._1364 or 1590_._191_._peg_._1604 or 1590_._191_._peg_._257 or 1590_._191_._peg_._674 or 1590_._191_._peg_._857) | -
rxn00506_c: Acetaldehyde:NAD+ oxidoreductase | H2O + NAD + Acetaldehyde → NADH + Acetate + 2 H+ | cytosol | 1.2.1.3, 1.2.1.5 | 1590_._191_._peg_._178 | -
rxn00704_c: alpha-D-Glucose 1-phosphate 1,6-phosphomutase | Glucose-1-phosphate ⇌ D-glucose-6-phosphate | cytosol | 5.4.2.2, 5.4.2.5 | 1590_._191_._peg_._3114 or (1590_._191_._peg_._163 or 1590_._191_._peg_._210) | -
rxn01171_c: D-glucose 1-epimerase | D-Glucose ⇌ beta-D-Glucose | cytosol | 5.1.3.3 | 1590_._191_._peg_._1265 or 1590_._191_._peg_._2191 or 1590_._191_._peg_._3168 | -

Genes: 1590_._191_._peg_._918, 1590_._191_._peg_._2647, 1590_._191_._peg_._2648, 1590_._191_._peg_._1734, 1590_._191_._peg_._1563, 1590_._191_._peg_._1417, 1590_._191_._peg_._1440, 1590_._191_._peg_._1443, 1590_._191_._peg_._1444, 1590_._191_._peg_._1634, 1590_._191_._peg_._515, 1590_._191_._peg_._516, 1590_._191_._peg_._824, 1590_._191_._peg_._1766, 1590_._191_._peg_._178, 1590_._191_._peg_._2051, 1590_._191_._peg_._1705, 1590_._191_._peg_._2546, 1590_._191_._peg_._2572, 1590_._191_._peg_._3265, 1590_._191_._peg_._656, 1590_._191_._peg_._1768, 1590_._191_._peg_._2646, 1590_._191_._peg_._324, 1590_._191_._peg_._1767, 1590_._191_._peg_._2818, 1590_._191_._peg_._2959, 1590_._191_._peg_._1364, 1590_._191_._peg_._1604, 1590_._191_._peg_._257, 1590_._191_._peg_._674, 1590_._191_._peg_._857, 1590_._191_._peg_._2293, 1590_._191_._peg_._1769, 1590_._191_._peg_._2874, 1590_._191_._peg_._3114, 1590_._191_._peg_._163, 1590_._191_._peg_._210, 1590_._191_._peg_._1265, 1590_._191_._peg_._2191, 1590_._191_._peg_._3168